AGORA2 Enterococcus faecium UAA947, a genome-scale metabolic model of Enterococcus faecium UAA947: subsystems with one or two reactions

1. 4-oxalocrotonate tautomerase, EC 5.3.2.6
   2-Hydroxymuconate ⇌ 4-Oxalocrotonate  (cytosol)
   Genes: U9E_RS08550
2. 4-carboxymuconolactone decarboxylase, EC 4.1.1.44
   2-Carboxy-2,5-dihydro-5-oxofuran-2-acetate + H+ → 5-Oxo-4,5-dihydrofuran-2-acetate + CO2  (cytosol)
   Genes: U9E_RS10395
Subsystem: Benzoate degradation

1. acetolactate decarboxylase, EC 4.1.1.5
   (S)-2-Acetolactate + H+ → (R)-Acetoin + CO2  (cytosol)
   Genes: U9E_RS10535
2. acetoin dehydrogenase complex, EC 2.3.1.190
   (R)-Acetoin + CoA + NAD+ ⇌ Acetaldehyde + Acetyl-CoA + H+ + NADH  (cytosol)
Subsystem: Butanoate metabolism

1. Acetyl Coenzyme A Acp Transacylase, EC 2.3.1.38
   acyl carrier protein + Acetyl-CoA ⇌ Acetyl-ACP + CoA  (cytosol)
   Genes: U9E_RS08640 and U9E_RS08660
2. Malonyl Coenzyme A-Acp Transacylase, EC 2.3.1.85
   acyl carrier protein + Malonyl-CoA ⇌ CoA + Malonyl-[acyl-carrier protein]  (cytosol)
   Genes: U9E_RS08650 or U9E_RS13360
Subsystem: Fatty acid oxidation

1. 2 aminoethylphosphonate pyruvate transaminase, EC 2.6.1.37
   (2-Aminoethyl)phosphonate + Pyruvate → L-alanine + Phosphonoacetaldehyde  (cytosol)
   Genes: U9E_RS10200
Subsystem: Phosphonate and phosphinate metabolism

1. L-ascorbate 6-phosphate lactonase, EC 3.1.1.-
   L-ascorbate-6-phosphate + H2O → 3-keto-L-gulonate-6-phosphate + H+  (cytosol)
   Genes: U9E_RS07450
Subsystem: Ascorbate and aldarate metabolism

1. biotin-carboxyl-carrier-protein:carbon-dioxide ligase (ADP-forming)
   Holocarboxylase (biotin covalent bound to Lys residue of apoC) + ATP + Bicarbonate → ADP + Carboxybiotin-carboxyl-carrier protein + H+ + phosphate  (cytosol)
   Genes: U9E_RS08625 and U9E_RS17190 and unknown gene and U9E_RS08635
Subsystem: Biotin metabolism

1. Coproporphyrinogen Oxidase (O2 Required), EC 1.3.3.3
   Coproporphyrinogen III + 2 H+ + O2 → 2 CO2 + 2 H2O + Protoporphyrinogen IX  (cytosol)
   Genes: U9E_RS10015
Subsystem: Heme synthesis

1. Glucose-1-Phosphate Thymidylyltransferase, EC 2.7.7.24
   dTTP + D-Glucose 1-phosphate + H+ → dTDP-glucose(2-) + Diphosphate  (cytosol)
   Genes: U9E_RS10810
2. DTDPglucose 4, 6-Dehydratase, EC 4.2.1.46
   dTDP-glucose(2-) → dTDP-4-dehydro-6-deoxy-alpha-D-glucose(2-) + H2O  (cytosol)
   Genes: U9E_RS10800
Subsystem: Nucleotide sugar metabolism

1. L-Glutamate 5-Semialdehyde Dehydratase (Spontaneous)
   L-Glutamate 5-semialdehyde → 1-Pyrroline-5-carboxylate + H2O + H+  (cytosol)
2. ornithine carbamoyltransferase, EC 2.1.3.3
   Carbamoyl phosphate + Ornithine ⇌ L-citrulline + H+ + phosphate  (cytosol)
   Genes: 1158541.3.1639_21.peg
Subsystem: Urea cycle

1. B-galactosidase (Lactulose)
   H2O + Lactulose → D-Fructose + D-Galactose  (cytosol)
   Genes: 1158541.3.1495_14.peg or 1158541.3.1496_13.peg
Subsystem: Heparan sulfate degradation

1. Glutamyl-tRNA synthetase, EC 6.1.1.17
   ATP + L-glutamate + tRNA (Glu) → AMP + L-Glutamyl-tRNA(Glu) + Diphosphate  (cytosol)
   Genes: U9E_RS17740
Subsystem: tRNA Charging

1. D-glycero-D-manno-heptose 1,7-bisphosphate phosphatase, EC 3.1.3.82, 3.1.3.83
   D-Glycero-D-manno-heptose 1,7-bisphosphate + H2O → D-Glycero-D-manno-heptose 1-phosphate + phosphate  (cytosol)
   Genes: U9E_RS15145
2. dTDP-4-dehydrorhamnose reductase, reversible, EC 1.1.1.133
   dTDP-4-dehydro-6-deoxy-L-mannose(2-) + H+ + NADPH ⇌ dTDP-L-rhamnose + NADP+  (cytosol)
   Genes: U9E_RS10795
Subsystem: Lipopolysaccharide biosynthesis

1. Carboxylic Acid Dissociation, EC 4.2.1.1
   CO2 + H2O ⇌ H+ + Bicarbonate  (cytosol)
Subsystem: Miscellaneous

1. histidinol-phosphatase, EC 3.1.3.15
   H2O + L-Histidinol phosphate → L-Histidinol + phosphate  (cytosol)
   Genes: 1158541.3.1232_11.peg or 1158541.3.2338_11.peg or 1158541.3.280_11.peg
Subsystem: Histidine metabolism

1. Cystathionine Gamma-Lyase, EC 4.4.1.1
   H2O + selenomethionine ⇌ 2-Oxobutanoate + Methaneselenol + Ammonium  (cytosol)
   Genes: 1158541.3.2172.peg
Subsystem: Selenoamino acid metabolism

1. isochorismatase, EC 3.3.2.1
   H2O + Isochorismate → 2,3-Dihydro-2,3-dihydroxybenzoate + Pyruvate  (cytosol)
   Genes: U9E_RS12575 or U9E_RS05105
Subsystem: Biosynthesis of siderophore group nonribosomal peptides

1. Malonate decarboxylase, EC 4.1.1.89
   Malonate + H+ → Acetate + CO2  (cytosol)
   Genes: U9E_RS13345 and U9E_RS13355 and unknown genes and U9E_RS13340 and U9E_RS13350
2. Peptide-methionine thioredoxin-disulfide S-oxidoreductase
   H2O + Peptide-L-methionine + Oxidized thioredoxin ⇌ Peptide-L-methionine (R)-S-oxide + Reduced thioredoxin  (cytosol)
   Genes: U9E_RS04415
Subsystem: Others

1. phosphonoacetaldehyde hydrolase, EC 3.11.1.1
   H2O + Phosphonoacetaldehyde → Acetaldehyde + phosphate  (cytosol)
   Genes: U9E_RS10210 or U9E_RS10205
Subsystem: Aminophosphonate metabolism

1. Inorganic Diphosphatase, EC 3.6.1.1
   H2O + Diphosphate → H+ + 2 phosphate  (cytosol)
   Genes: U9E_RS06840
Subsystem: Oxidative phosphorylation

1. RE1944, EC 2.3.1.65
   ATP + Lipoate ⇌ lipoyl-AMP(1-) + Diphosphate  (cytosol)
   Genes: U9E_RS11460
Subsystem: Lipoate metabolism

1. Thioredoxin reductase (EC 1.8.1.9)
   H+ + NADPH + Oxidized thioredoxin ⇌ NADP+ + Reduced thioredoxin  (cytosol)
   Genes: U9E_RS13605 or U9E_RS15310
Subsystem: Sulfur metabolism

1. ATP:(R)-Glycerate 3-Phosphotransferase Ec:2.7.1.31
   ATP + D-glycerate → 3-Phospho-D-glycerate + ADP + H+  (cytosol)
   Genes: U9E_RS11985 or U9E_RS17265 or U9E_RS09455
Subsystem: Unassigned